Diacylglycerol Synthesis in an organism or community that the file does not name
Subsystem of iRBC283 (SysBioengLab/IIQ3823-Optimization-of-Metabolic-Networks), a genome-scale metabolic model of an organism or community that the file does not name. It holds 17 reactions and 12 genes.

1. Glycerol-3-phosphate acyltransferase (C16:0) (GPAM_hs_16_1)
   Glycerol 3-phosphate + Palmitoyl-CoA (n-C16:0CoA) → Lysophosphatidic acid (homo sapiens, C16:0) + CoA  (cytosol)
   Genes: Gpam_AT1

2. 1-acylglycerol-3-phosphate O-acyltransferase 1 (C16:0, C16:0) (AGPAT1_16_0_16_1)
   Lysophosphatidic acid (homo sapiens, C16:0) + Palmitoyl-CoA (n-C16:0CoA) → CoA + Phosphatidic acid (homo sapiens, C16:0, C16:0)  (cytosol)
   Genes: Agpat3_AT2 or Agpat5_AT1 or Agpat3_AT1 or Agpat6_AT1 or Agpat1_AT1 or Agpat2_AT1 or Agpat4_AT1

3. Phosphatidic acid phosphatase (C16:0, C16:0) (PPAP_16_0_16_0)
   H2O + Phosphatidic acid (homo sapiens, C16:0, C16:0) → Diacylglycerol (homo sapiens, C16:0, C16:0) + Phosphate  (cytosol)
   Genes: Ppap2c_AT1 or Ppap2b_AT1 or Ppap2a_AT1 or Ppap2a_AT2

4. 1-acylglycerol-3-phosphate O-acyltransferase 1 (C16:0, C18:1) (AGPAT1_16_0_18_3)
   Lysophosphatidic acid (homo sapiens, C16:0) + Octadecenoyl-CoA (n-C18:1CoA) → CoA + Phosphatidic acid (homo sapiens, C16:0, C18:1)  (cytosol)
   Genes: Agpat3_AT2 or Agpat5_AT1 or Agpat3_AT1 or Agpat6_AT1 or Agpat1_AT1 or Agpat2_AT1 or Agpat4_AT1

5. Phosphatidic acid phosphatase (C16:0, C18:1) (PPAP_16_0_18_1)
   H2O + Phosphatidic acid (homo sapiens, C16:0, C18:1) → Diacylglycerol (homo sapiens, C16:0, C18:1) cytosol + Phosphate  (cytosol)
   Genes: Ppap2c_AT1 or Ppap2b_AT1 or Ppap2a_AT1 or Ppap2a_AT2

6. 1-acylglycerol-3-phosphate O-acyltransferase 1 (C16:0, C18:2) (AGPAT1_16_0_18_4)
   Lysophosphatidic acid (homo sapiens, C16:0) + Linoleic coenzyme A → CoA + Phosphatidic acid (homo sapiens, C16:0, C18:2)  (cytosol)
   Genes: Agpat3_AT2 or Agpat5_AT1 or Agpat3_AT1 or Agpat6_AT1 or Agpat1_AT1 or Agpat2_AT1 or Agpat4_AT1

7. Phosphatidic acid phosphatase (C16:0, C18:2) (PPAP_16_0_18_2)
   H2O + Phosphatidic acid (homo sapiens, C16:0, C18:2) → Diacylglycerol (homo sapiens, C16:0, C18:2) + Phosphate  (cytosol)
   Genes: Ppap2c_AT1 or Ppap2b_AT1 or Ppap2a_AT1 or Ppap2a_AT2

8. Glycerol-3-phosphate acyltransferase (C18:1) (GPAM_hs_18_3)
   Glycerol 3-phosphate + Octadecenoyl-CoA (n-C18:1CoA) → Lysophosphatidic acid (homo sapiens, C18:1) + CoA  (cytosol)
   Genes: Gpam_AT1

9. 1-acylglycerol-3-phosphate O-acyltransferase 1 (C18:1,C18:1) (AGPAT1_18_1_18_3)
   Lysophosphatidic acid (homo sapiens, C18:1) + Octadecenoyl-CoA (n-C18:1CoA) → CoA + Phosphatidic acid (homo sapiens, C18:1, C18:1)  (cytosol)
   Genes: Agpat3_AT2 or Agpat5_AT1 or Agpat3_AT1 or Agpat6_AT1 or Agpat1_AT1 or Agpat2_AT1 or Agpat4_AT1

10. Phosphatidic acid phosphatase (C18:1,C18:1) (PPAP_18_1_18_1)
   H2O + Phosphatidic acid (homo sapiens, C18:1, C18:1) → Diacylglycerol (homo sapiens, C18:1, C18:1) + Phosphate  (cytosol)
   Genes: Ppap2c_AT1 or Ppap2b_AT1 or Ppap2a_AT1 or Ppap2a_AT2

11. 1-acylglycerol-3-phosphate O-acyltransferase 1 (C18:1,C18:2) (AGPAT1_18_1_18_4)
   Lysophosphatidic acid (homo sapiens, C18:1) + Linoleic coenzyme A → CoA + Phosphatidic acid (homo sapiens, C18:1, C18:2)  (cytosol)
   Genes: Agpat3_AT2 or Agpat5_AT1 or Agpat3_AT1 or Agpat6_AT1 or Agpat1_AT1 or Agpat2_AT1 or Agpat4_AT1

12. Phosphatidic acid phosphatase (C18:1,C18:2) (PPAP_18_1_18_2)
   H2O + Phosphatidic acid (homo sapiens, C18:1, C18:2) → Diacylglycerol (homo sapiens, C18:1, C18:2) + Phosphate  (cytosol)
   Genes: Ppap2c_AT1 or Ppap2b_AT1 or Ppap2a_AT1 or Ppap2a_AT2

13. Glycerol-3-phosphate acyltransferase (C18:2) (GPAM_hs_18_4)
   Glycerol 3-phosphate + Linoleic coenzyme A → Lysophosphatidic acid (homo sapiens, C18:2) + CoA  (cytosol)
   Genes: Gpam_AT1

14. 1-acylglycerol-3-phosphate O-acyltransferase 1 (C18:2,C16:0) (AGPAT1_18_2_16_0)
   Lysophosphatidic acid (homo sapiens, C18:2) + Palmitoyl-CoA (n-C16:0CoA) → CoA + Phosphatidic acid (homo sapiens, C18:2, C16:0)  (cytosol)
   Genes: Agpat3_AT2 or Agpat5_AT1 or Agpat3_AT1 or Agpat6_AT1 or Agpat1_AT1 or Agpat2_AT1 or Agpat4_AT1

15. Phosphatidic acid phosphatase (C18:2, C16:0) (PPAP_18_2_16_0)
   H2O + Phosphatidic acid (homo sapiens, C18:2, C16:0) → Diacylglycerol (homo sapiens, C18:2, C16:0) + Phosphate  (cytosol)
   Genes: Ppap2c_AT1 or Ppap2b_AT1 or Ppap2a_AT1 or Ppap2a_AT2

16. 1-acylglycerol-3-phosphate O-acyltransferase 1 (C18:2,C18:1) (AGPAT1_18_2_18_1)
   Lysophosphatidic acid (homo sapiens, C18:2) + Octadecenoyl-CoA (n-C18:1CoA) → CoA + Phosphatidic acid (homo sapiens, C18:2, C18:1)  (cytosol)
   Genes: Agpat3_AT2 or Agpat5_AT1 or Agpat3_AT1 or Agpat6_AT1 or Agpat1_AT1 or Agpat2_AT1 or Agpat4_AT1

17. Phosphatidic acid phosphatase (C18:2, C18:1) (PPAP_18_2_18_1)
   H2O + Phosphatidic acid (homo sapiens, C18:2, C18:1) → Diacylglycerol (homo sapiens, C18:2, C18:1) + Phosphate  (cytosol)
   Genes: Ppap2c_AT1 or Ppap2b_AT1 or Ppap2a_AT1 or Ppap2a_AT2